Methane metabolism in Limosilactobacillus reuteri
Subsystem of Lactobacillus reuteri strain 601l (Tjmoutinho/Lactobacillus), a genome-scale metabolic model of Limosilactobacillus reuteri. It holds 3 reactions and 4 genes.
The model file names no subsystems; reactions are grouped by the subsystem or pathway that their identifiers have in BiGG, VMH, KEGG or MetaCyc, so a group may be only a fragment of its pathway.

1. D-arabino-hex-3-ulose-6-phosphate isomerase (rxn03644_c), EC 5.3.1.27
   D-arabino-6-Phospho-hex-3-ulose ⇌ D-fructose-6-phosphate  (cytosol)
   Genes: 1598_._321_._peg_._2137

2. ATP:D-fructose-6-phosphate 1-phosphotransferase (rxn00545_c), EC 2.7.1.11
   ATP + D-fructose-6-phosphate ⇌ ADP + H+ + D-fructose-1,6-bisphosphate  (cytosol)
   Genes: 1598_._321_._peg_._376 or 1598_._321_._peg_._752

3. D-fructose-1,6-bisphosphate D-glyceraldehyde-3-phosphate-lyase (glycerone-phosphate-forming) (rxn00786_c), EC 4.1.2.13
   D-fructose-1,6-bisphosphate ⇌ Glycerone-phosphate + Glyceraldehyde3-phosphate  (cytosol)
   Genes: 1598_._321_._peg_._1033

Genes: 1598_._321_._peg_._376, 1598_._321_._peg_._752, 1598_._321_._peg_._1033, 1598_._321_._peg_._2137